Anaplerotic Reactions in Escherichia coli str. K-12 substr. MG1655
Subsystem of lacAnaerobicNH4 (SBRG/MetPath), a genome-scale metabolic model of Escherichia coli str. K-12 substr. MG1655. It holds 8 reactions and 10 genes.

- Isocitrate -> Glyoxylate + Succinate in the cytosol. Isocitrate lyase (EC 4.1.3.1), encoded by aceA.
- Acetyl-CoA + Glyoxylate + H2O -> CoA + H+ + L-Malate in the cytosol. Malate synthase (EC 2.3.3.9), encoded by aceB or glcB.
- L-Malate + NAD+ -> CO2 + NADH + Pyruvate in the cytosol. Malic enzyme (NAD) (EC 1.1.1.38, 1.1.1.39), encoded by maeA.
- L-Malate + NADP+ -> CO2 + NADPH + Pyruvate in the cytosol. Malic enzyme (NADP) (EC 1.1.1.40), encoded by maeB.
- H2O + Diphosphate -> H+ + 2 Phosphate in the cytosol. Inorganic diphosphatase (EC 3.6.1.1), encoded by umpG or ppa or ppx.
- H2O + Inorganic triphosphate -> H+ + Phosphate + Diphosphate in the cytosol. Inorganic triphosphatase (EC 3.6.1.25), encoded by ppx or umpG.
- CO2 + H2O + Phosphoenolpyruvate -> H+ + Oxaloacetate + Phosphate in the cytosol. Phosphoenolpyruvate carboxylase (EC 4.1.1.31), encoded by ppc.
- ATP + Oxaloacetate -> ADP + CO2 + Phosphoenolpyruvate in the cytosol. Phosphoenolpyruvate carboxykinase (EC 4.1.1.49), encoded by pck.